Folate biosynthesis in Halomonas elongata
Subsystem of Halomonas_elongata_Model (EnuhBlaise/Halomonas-elongata-Genome-Scale-Model), a genome-scale metabolic model of Halomonas elongata. It holds 3 reactions and 3 genes.
The model file names no subsystems; reactions are grouped by the subsystem or pathway that their identifiers have in BiGG, VMH, KEGG or MetaCyc, so a group may be only a fragment of its pathway.

reaction | equation | compartment | EC | gene rule | PMID
DHNPA_1: Dihydroneopterin aldolase | Dihydroneopterin → Glycolaldehyde + 2 Amino 4 hydroxy 6 hydroxymethyl 7 8 dihydropteridine | cytosol | - | fig_6666666_879901_peg_1824 | -
DHPS: Dihydropteroate synthase | 4-Aminobenzoate + 2 Amino 4 hydroxy 6 hydroxymethyl 7 8 dihydropteridine → Dihydropteroate + H2O | cytosol | - | fig_6666666_879901_peg_3150 | -
PABB | Chorismate + Ammonium → 4-amino-4-deoxychorismate + H2O | cytosol | 2.6.1.85 | fig_6666666_879901_peg_2922 | -

Genes: fig_6666666_879901_peg_1824, fig_6666666_879901_peg_3150, fig_6666666_879901_peg_2922